AGORA2 Enterococcus faecalis R712: genome-scale metabolic model of Enterococcus faecalis R712 (version 2.01)
AGORA2 reconstructs the metabolism of human-associated microbes: drafts from KBase/ModelSEED refined with the DEMETER pipeline (Heinken et al. 2023, PMID 36658342).

The model has 1553 reactions, 1456 metabolites and 1163 genes. Metabolites by compartment: cytosol 1280, extracellular space 176.

Subsystems (reactions, genes):
- Exchange/demand reaction: 190, 138
- Transport, extracellular: 176, 206
- Glycerophospholipid metabolism: 176, 62
- Fatty acid synthesis: 117, 8
- Nucleotide interconversion: 74, 56
- Cell wall biosynthesis: 61, 47
- Glycolysis/gluconeogenesis: 35, 67
- Pyruvate metabolism: 27, 52
- Pentose phosphate pathway: 27, 38
- Folate metabolism: 27, 30
- Xenobiotics metabolism: 26, 29
- Ubiquinone and other terpenoid-quinone biosynthesis: 25, 12
- Arginine and proline metabolism: 22, 44
- Purine catabolism: 22, 34
- Pyrimidine synthesis: 22, 18
- Pyrimidine catabolism: 20, 27
- Starch and sucrose metabolism: 20, 20
- Methionine and cysteine metabolism: 19, 31
- Peptide metabolism: 18, 2
- Valine, leucine, and isoleucine metabolism: 17, 11
- Fructose and mannose metabolism: 17, 25
- Pentose and glucuronate interconversions: 16, 21
- Aminosugar metabolism: 16, 20
- Reactions with no subsystem: 16, 18
- Flavonoid, isoflavonoid, and polyphenol metabolism: 15, 18
- NAD metabolism: 14, 18
- Glycine, serine, alanine, and threonine metabolism: 13, 18
- Phenylalanine metabolism: 13, 15
- CoA synthesis: 12, 14
- Vitamin B12 metabolism: 12, 2
- Miscellaneous: 12, 20
- Galactose metabolism: 12, 20
- Purine synthesis: 11, 13
- Terpenoid backbone biosynthesis: 11, 13
- Lysine metabolism: 10, 14
- Thiamine metabolism: 10, 19
- Glutamate metabolism: 9, 12
- Propanoate metabolism: 8, 13
- Alanine and aspartate metabolism: 8, 9
- Vitamin B2 metabolism: 8, 15
- Tyrosine metabolism: 7, 13
- Heme synthesis: 7, 1
- Squalene and cholesterol synthesis: 7, 14
- Vitamin B6 metabolism: 6, 8
- Plant polysaccharide degradation: 6, 4
- Beta-alanine metabolism: 6, 8
- Sulfur metabolism: 6, 14
- Sphingolipid metabolism: 6, 10
- Drug metabolism: 6, 8
- Glutathione metabolism: 6, 8
- Urea cycle: 6, 6
- Glyoxylate and dicarboxylate metabolism: 5, 7
- Fatty acid oxidation: 5, 10
- N-glycan degradation: 5, 8
- Vitamin A metabolism: 5, 9
- Citric acid cycle: 5, 8
- O-glycan degradation: 5, 6
- Inositol phosphate metabolism: 5, 5
- Tryptophan metabolism: 4, 3
- Nucleotide salvage pathway: 4, 8
- Nucleotide sugar metabolism: 4, 10
- Cholesterol metabolism: 4, 5
- Histidine metabolism: 4, 5
- Selenoamino acid metabolism: 4, 6
- Benzoate degradation: 3, 2
- Zeatin biosynthesis: 3, 3
- Butanoate metabolism: 3, 4
- Ascorbate and aldarate metabolism: 3, 6
- Biotin metabolism: 3, 8
- ROS detoxification: 3, 8
- Others: 3, 6
- Cyanoamino acid metabolism: 2, 3
- Tropane, piperidine and pyridine alkaloid biosynthesis: 2, 1
- Atrazine degradation: 2, 4
- C5-branched dibasic acid metabolism: 2, 3
- Vitamin C metabolism: 2, 1
- Bile acid metabolism: 2, 11
- tRNA Charging: 2, 1
- Lipopolysaccharide biosynthesis: 2, 3
- Histone phosphorylation: 2, 4
- Unassigned: 2, 8
- Taurine and hypotaurine metabolism: 2, 2
- Carbon fixation pathways in prokaryotes: 1, 1
- Aminobenzoate degradation: 1, 3
- Methane metabolism: 1, 4
- Caffeine metabolism: 1, 1
- Toluene degradation: 1, 1
- Nicotine degradation: 1, 1
- Heparan sulfate degradation: 1, 2
- Geraniol degradation: 1, 2
- Tetrahydrobiopterin metabolism: 1, 1
- Xylene degradation: 1, 1
- Glycosphingolipid metabolism: 1, 2
- Biosynthesis of siderophore group nonribosomal peptides: 1, 2
- Primary amine metabolism: 1, 4
- Chloroalkane and chloroalkene degradation: 1, 1
- Oxidative phosphorylation: 1, 2
- Lipoate metabolism: 1, 2
- CoA catabolism: 1, 1
- Bile acid synthesis: 1, 5